iJDZ836 (ModelSEED/ModelSEEDDatabase): ubiquinol-9 biosynthesis (eukaryotic)
Organism: Neurospora crassa OR74A
8 reactions and 1 gene.

- all-trans-nonaprenyl diphosphate + 4-Hydroxybenzoate => nonaprenyl-4-hydroxybenzoate + diphosphate in the cytosol. 2.5.1.39-RXN, no gene assigned.
- nonaprenyl-4-hydroxybenzoate + oxygen + 2 H+ => 3-nonaprenyl-4,5-dihydroxybenzoate + H2O in the cytosol. RXN-9278, no gene assigned.
- 3-nonaprenyl-4,5-dihydroxybenzoate + S-adenosyl-L-methionine => 3-nonaprenyl-4-hydroxy-5-methoxybenzoate + S-adenosyl-L-homocysteine + H+ in the cytosol. RXN-9281 (EC 2.1.1.114), encoded by NCU05982 [NCU05982.5].
- 3-nonaprenyl-4-hydroxy-5-methoxybenzoate + H+ => 2-nonaprenyl-6-methoxyphenol + CO2 in the cytosol. RXN-9284, no gene assigned.
- 2-nonaprenyl-6-methoxyphenol + oxygen + 4 H+ => 2-nonaprenyl-6-methoxy-1,4-benzoquinol + H2O in the cytosol. RXN-9241 (EC 1.14.3.-), no gene assigned.
- 2-nonaprenyl-6-methoxy-1,4-benzoquinol + S-adenosyl-L-methionine => 2-nonaprenyl-3-methyl-6-methoxy-1,4-benzoquinol + S-adenosyl-L-homocysteine + H+ in the cytosol. RXN-9242 (EC 2.1.1.-), no gene assigned.
- 2-nonaprenyl-3-methyl-6-methoxy-1,4-benzoquinol + oxygen + H+ => 3-demethylubiquinol-9 + H2O in the cytosol. RXN-9243, no gene assigned.
- 3-demethylubiquinol-9 + S-adenosyl-L-methionine => ubiquinol-9 + S-adenosyl-L-homocysteine + 2 H+ in the cytosol. 2.1.1.64-RXN, no gene assigned.